One subsystem of 455434.6 (emmamglass/Bacterial_Pathogens_GENRE_Database), a genome-scale metabolic model of Treponema pallidum subsp. pallidum SS14: 6 reactions and 1 gene.
The model file names no subsystems; reactions are grouped by the subsystem or pathway that their identifiers have in BiGG, VMH, KEGG or MetaCyc, so a group may be only a fragment of its pathway.
Gene identifiers with a prefix, such as hhy:Halhy_6584, appear to be sequence matches in KEGG and can belong to other species.

reaction | equation | compartment | EC | gene rule | PMID
5alpha-cholest-7-en-3beta-ol, NAD(P)H:oxygen 5-oxidoreductase | Episterol + NADP <-> 5-Dehydroepisterol + NADPH + H+ | cytosol | 1.14.21.6 | hhy:Halhy_6584 | -
R07491 | Episterol <-> 2 H+ + 5-Dehydroepisterol | cytosol | 1.14.21.6, 1.3.3.- | hhy:Halhy_6584 | -
rxn07317 | delta7-Avenasterol <-> 5-Dehydroavenasterol + 2 H+ | cytosol | 1.14.21.6 | hhy:Halhy_6584 | -
Delta7-Sterol-C5(6)-Desaturase | Lathosterol + NADPH + O2 + H+ -> Provitamin D3 + 2 H2O + NADP | cytosol | 1.14.21.6 | hhy:Halhy_6584 | -
R07493 | 24-Methylenecholesterol + NADPH + H+ <-> Campesterol + NADP | cytosol | 1.3.1.72 | - | -
rxn07323 | 24-Methylenecholesterol -> 2 H+ + 5-Dehydroepisterol | cytosol | 1.3.1.21 | - | -

Subsystem: Steroid biosynthesis